Pathway: Fatty acid degradation - Roseateles sp. L2-2
KEGG pathway rog00071
Organism: Roseateles sp. L2-2 (Prokaryotes > Bacteria > Betaproteobacteria > Roseateles)
Projected from a reference pathway through KEGG orthologs, so not all of it need apply to this organism.
Only part of this genome's gene assignments is listed here.
Class: Metabolism > Lipid metabolism

[Reactions]
- 3-Oxopalmitoyl-CoA <=> Tetradecanoyl-CoA + Acetyl-CoA. Tetradecanoyl-CoA + Acetyl-CoA <=> CoA + 3-Oxopalmitoyl-CoA (R03991, EC 2.3.1.16). Catalysed by acetyl-CoA acyltransferase: ACQZ13_24200.
- 3-Oxotetradecanoyl-CoA <=> Lauroyl-CoA + Acetyl-CoA. Lauroyl-CoA + Acetyl-CoA <=> CoA + 3-Oxotetradecanoyl-CoA (R03858, EC 2.3.1.16). Catalysed by acetyl-CoA acyltransferase: ACQZ13_24200.
- 3-Oxododecanoyl-CoA <=> Decanoyl-CoA + Acetyl-CoA. Decanoyl-CoA + Acetyl-CoA <=> CoA + 3-Oxododecanoyl-CoA (R04742, EC 2.3.1.16). Catalysed by acetyl-CoA acyltransferase: ACQZ13_24200.
- 3-Oxodecanoyl-CoA <=> Octanoyl-CoA + Acetyl-CoA. Octanoyl-CoA + Acetyl-CoA <=> CoA + 3-Oxodecanoyl-CoA (R03778, EC 2.3.1.16). Catalysed by acetyl-CoA acyltransferase: ACQZ13_24200.
- 3-Oxooctanoyl-CoA <=> Hexanoyl-CoA + Acetyl-CoA. Hexanoyl-CoA + Acetyl-CoA <=> CoA + 3-Oxooctanoyl-CoA (R04747, EC 2.3.1.16). Catalysed by acetyl-CoA acyltransferase: ACQZ13_24200.
- Hexanoyl-CoA => trans-Hex-2-enoyl-CoA. Hexanoyl-CoA + FAD <=> trans-Hex-2-enoyl-CoA + FADH2 (R04751, EC 1.3.8.1). Catalysed by butyryl-CoA dehydrogenase: ACQZ13_05245.
- 3-Oxohexanoyl-CoA <=> Butanoyl-CoA + Acetyl-CoA. Acetyl-CoA + Butanoyl-CoA <=> CoA + 3-Oxohexanoyl-CoA (R01177, EC 2.3.1.16). Catalysed by acetyl-CoA acyltransferase: ACQZ13_24200.
- Butanoyl-CoA => Crotonoyl-CoA. Butanoyl-CoA + FAD <=> FADH2 + Crotonoyl-CoA (R01175, EC 1.3.8.1). Catalysed by butyryl-CoA dehydrogenase: ACQZ13_05245.
- Acetoacetyl-CoA <=> Acetyl-CoA. 2 Acetyl-CoA <=> CoA + Acetoacetyl-CoA (R00238, EC 2.3.1.16). Catalysed by acetyl-CoA acyltransferase: ACQZ13_24200.
- Hexadecanoic acid <=> Palmitoyl-CoA. ATP + Hexadecanoic acid + CoA <=> AMP + Palmitoyl-CoA + Diphosphate (R01280, EC 6.2.1.3). Catalysed by long-chain-fatty-acid---CoA ligase: ACQZ13_28115.
- Glutaryl-CoA => Crotonoyl-CoA. Glutaryl-CoA + FAD <=> FADH2 + Crotonoyl-CoA + CO2 (R02487, EC 1.3.8.6). Catalysed by glutaryl-CoA dehydrogenase: ACQZ13_20765.

[Modules complete in this genome]
- beta-Oxidation, acyl-CoA synthesis (M00086)
- beta-Oxidation (M00087)
